workspaceWorkingMsiModel25Aug (franciscozorrilla/Chalmers-iGEM2018): Exchange reactions
Organism: an organism or community that the file does not name
287 reactions.

Boundary reactions, no compartment, closed by default: m01374c; m02556c; m01296c; m03044c; m01403c; m01174c; m00932c; m00545c; m00228c; m00242c; m01570s; m03147s; m02048s; m02353s; m01569l; m03146l; m02047l; m02352l; m02772c; m01410c; m03134c; m02120c; m02108c; m02642c; m02614c; m01648c; m03117c; m02560s; m02387c; m02389c; m02746c; m02125c; m02184c; m02360c; m02426c; m02471c; m02724c; m02993c; m03089c; m03135c; m01307c; m01369c; m01975c; m03101c; m01628c; m01365c; m01986c; m02770c; m02896c; m01370c; m01974c; m03157c; m02200c; m01513c; m01797c; m01983c; m01252c; m02658c; m00970c; m01736c; m02617c; m01107c; m01290c; m01822s; m01641c; m01638c; m01796c; m01100c; m02754c; m02332g; m02983c; m02985c; m02049c; m01401c; m01400c; m02054g; m02278g; m02237l; m02288g; m02303g; m01517g; m01525g; m01533g; m01543g; m01554g; m02141l; m02139l; m01652l; m02672g; m02510g; m01786c; m02880c; m01253c; m02819c; m00157c; m02403c; m01716c; m02453c; m01840c; m01910c; m01288c; m02680c; m01830c; m01442c; m01327c; m01330c; m01935c; m01938c; m02193c; m01714c; m01368c; m02982c; m02145c; m02136c; m02357c; m02370c; m02661c; m01438c; m02394c; m01962c; m02885c; m00626c; m00549c; m01588c; m01758c; m02001r; m00266c; m00267c; m00268c; m00269c; m00648c; m02354c; m01433c; m01070c; m02691c; m01115c; m02692c; m02118c; m02119c; m02104c; m02105c; m01256c; m01260c; m01279c; m01280c; m01285c; m01289c; m01799c; m00516c; m01306c.
Boundary reactions, no compartment, closed by default: m01383c; m01334c; m01339c; m01344c; m00002c; m02337c; m01397c; m01398c; m01396c; m01419c; m01385c; m01626c; m01445c; m01988c; m02963c; m01987c; m02962c; m01450c; m01587c; m01590c; m01619c; m01632c; m02348c; m01630c; m01668c; m01666c; m01669c; m01655c; m01659c; m01700c; m01671c; m01673c; m01765c; m00402c; m01795c; m01789c; m01833c; m01159c; m00097s; m01948c; m01393c; m02016c; m02038c; m02028c; m02027c; m02026c; m02034c; m02037c; m02041c; m02159c; m02161c; m02167c; m02171c; m02170c; m01629c; m02362c; m02364c; m02366c; m02418c; m02369c; m02386c; m02450c; m02452c; m02552c; m02554c; m02583c; m02587c; m02631c; m02147c; m01742c; m02783c; m02785c; m02786c; m02789c; m02815c; m02841c; m02833c; m01744c; m02930c; m02897c; m02937s; m02943c; m02945s; m01745c; m02961c; m02980c; m02997c; m02996c; m02998c; m03001c; m03039s; m03052c; m02839c; m02967c; m03106c; m03114c; m03118c; m03121c; m03123c; m03130c; m03141c; m01913s; m02445c; m03154c; m01788c; m01800c; m01740c; m01640c; m01286c; m01287c; m01743c; m01621c; m01989c; m01020s; m01111s; m01682c; m02924c; m02926c; m01308c; m01984s; m01451c.
Boundary reactions, no compartment, both ways: m01965c; m02630c; m01596c; m02751c; m02578c; m02946c; m03120c; m01821c; m02519c; m02046c; m02039c.
Boundary reactions, no compartment, enters the system: m02040c.
Boundary reactions, no compartment, leaves the system: m01569l; m03146l; m02047l; m02352l.